One subsystem of AGORA2 Oscillibacter nov ERR1022407, a genome-scale metabolic model of Oscillibacter nov ERR1022407, version 2.01: 8 reactions and 13 genes.
Reactions are grouped by the subsystem they have in other AGORA2 strains.

reaction | equation | compartment | EC | gene rule | PMID
ATP synthase (four protons for one ATP) | ADP [cytoplasm] + 4 proton [extracellular] + hydrogenphosphate [cytoplasm] => ATP [cytoplasm] + Water [cytoplasm] + 3 proton [cytoplasm] | several | 3.6.3.14 | - | -
cytochrome oxidase bd (ubiquinol-8: 2 protons) | 2 proton [cytoplasm] + 0.5 O2 [cytoplasm] + Ubiquinol-8 [cytoplasm] => Water [cytoplasm] + 2 proton [extracellular] + Ubiquinone-8 [cytoplasm] | several | 1.10.3.14 | (ERR1022407.contigs.RAST.CDS.3442 or ERR1022407.contigs.RAST.CDS.3409) and unknown gene and (ERR1022407.contigs.RAST.CDS.3441 or ERR1022407.contigs.RAST.CDS.2040 or ERR1022407.contigs.RAST.CDS.3408 or ERR1022407.contigs.RAST.CDS.3339 or ERR1022407.contigs.RAST.CDS.2051) and unknown genes | -
hydrogenase (ubiquinone-8: 2 protons) | Hydrogen [cytoplasm] + 2 proton [cytoplasm] + Ubiquinone-8 [cytoplasm] => 2 proton [extracellular] + Ubiquinol-8 [cytoplasm] | several | 1.12.99.6 | unknown gene and ERR1022407.contigs.RAST.CDS.1277 and unknown genes | -
NADH dehydrogenase (menaquinone-8 & 0 protons) | proton + Menaquinone 8 + Nicotinamide adenine dinucleotide - reduced => Menaquinol 8 + Nicotinamide adenine dinucleotide | cytoplasm | 1.6.5.3 | ERR1022407.contigs.RAST.CDS.3557 | -
NADH dehydrogenase (ubiquinone-8 ) | proton + Nicotinamide adenine dinucleotide - reduced + Ubiquinone-8 => Nicotinamide adenine dinucleotide + Ubiquinol-8 | cytoplasm | 1.6.5.3 | ERR1022407.contigs.RAST.CDS.3557 | -
NADH dehydrogenase (ubiquinone-8 & 3.5 protons) | 4.5 proton [cytoplasm] + Nicotinamide adenine dinucleotide - reduced [cytoplasm] + Ubiquinone-8 [cytoplasm] => 3.5 proton [extracellular] + Nicotinamide adenine dinucleotide [cytoplasm] + Ubiquinol-8 [cytoplasm] | several | 1.6.5.3 | unknown genes and (ERR1022407.contigs.RAST.CDS.1275 or ERR1022407.contigs.RAST.CDS.1276) and unknown genes | -
NADH dehydrogenase (demethylmenaquinone-8 & 0 protons) | 2-Demethylmenaquinone 8 + proton + Nicotinamide adenine dinucleotide - reduced => 2-Demethylmenaquinol 8 + Nicotinamide adenine dinucleotide | cytoplasm | 1.6.5.3 | ERR1022407.contigs.RAST.CDS.3557 | -
Nitrate reductase (Ubiquinol-8) | 2 proton [cytoplasm] + Nitrate [cytoplasm] + Ubiquinol-8 [cytoplasm] => Water [cytoplasm] + 2 proton [extracellular] + Nitrite [cytoplasm] + Ubiquinone-8 [cytoplasm] | several | 1.7.99.4 | unknown genes and (ERR1022407.contigs.RAST.CDS.400 or ERR1022407.contigs.RAST.CDS.2059) and unknown gene | -

Genes: ERR1022407.contigs.RAST.CDS.3442, ERR1022407.contigs.RAST.CDS.3409, ERR1022407.contigs.RAST.CDS.3441, ERR1022407.contigs.RAST.CDS.2040, ERR1022407.contigs.RAST.CDS.3408, ERR1022407.contigs.RAST.CDS.3339, ERR1022407.contigs.RAST.CDS.2051, ERR1022407.contigs.RAST.CDS.1277, ERR1022407.contigs.RAST.CDS.3557, ERR1022407.contigs.RAST.CDS.1275, ERR1022407.contigs.RAST.CDS.1276, ERR1022407.contigs.RAST.CDS.400, ERR1022407.contigs.RAST.CDS.2059

Subsystem: Respiration